Transport, Inner Membrane in an organism or community that the file does not name (part 1 of 2)
Subsystem of SRR9275250.asm1 (Gibbons-Lab/2021_microbiome_course_data), a genome-scale metabolic model of an organism or community that the file does not name. It holds 172 reactions and 64 genes.
The model file names no subsystems; reactions are grouped by the subsystem or pathway that their identifiers have in BiGG, VMH, KEGG or MetaCyc, so a group may be only a fragment of its pathway.

reaction | equation | compartment | EC | gene rule | PMID
12DGR140tipp: 1,2 diacylglycerol transport via flipping (periplasm to cytoplasm, n-C14:0) | 1,2-Diacyl-sn-glycerol (ditetradecanoyl, n-C14:0) [periplasm] → 1,2-Diacyl-sn-glycerol (ditetradecanoyl, n-C14:0) [cytosol] | several | - | - | -
12DGR141tipp: 1,2 diacylglycerol transport via flipping (periplasm to cytoplasm, n-C14:1) | 1,2-Diacyl-sn-glycerol (ditetradec-7-enoyl, n-C14:1) [periplasm] → 1,2-Diacyl-sn-glycerol (ditetradec-7-enoyl, n-C14:1) [cytosol] | several | - | - | -
12DGR160tipp: 1,2 diacylglycerol transport via flipping (periplasm to cytoplasm, n-C16:0) | 1,2-Diacyl-sn-glycerol (dihexadecanoyl, n-C16:0) [periplasm] → 1,2-Diacyl-sn-glycerol (dihexadecanoyl, n-C16:0) [cytosol] | several | - | - | -
12DGR161tipp: 1,2 diacylglycerol transport via flipping (periplasm to cytoplasm, n-C16:1) | 1,2-Diacyl-sn-glycerol (dihexadec-9-enoyl, n-C16:1) [periplasm] → 1,2-Diacyl-sn-glycerol (dihexadec-9-enoyl, n-C16:1) [cytosol] | several | - | - | -
12DGR180tipp: 1,2 diacylglycerol transport via flipping (periplasm to cytoplasm, n-C18:0) | 1,2-Diacyl-sn-glycerol (dioctadecanoyl, n-C18:0) [periplasm] → 1,2-Diacyl-sn-glycerol (dioctadecanoyl, n-C18:0) [cytosol] | several | - | - | -
12DGR181tipp: 1,2 diacylglycerol transport via flipping (periplasm to cytoplasm, n-C18:1) | 1,2-Diacyl-sn-glycerol (dioctadec-11-enoyl, n-C18:1) [periplasm] → 1,2-Diacyl-sn-glycerol (dioctadec-11-enoyl, n-C18:1) [cytosol] | several | - | - | -
12PPDRtpp: (R)-Propane-1,2-diol facilitated transport (periplasm) | (R)-Propane-1,2-diol [periplasm] ⇌ (R)-Propane-1,2-diol [cytosol] | several | - | k141_18_43 | -
12PPDStpp: (S)-Propane-1,2-diol facilitated transport (periplasm) | (S)-Propane-1,2-diol [periplasm] ⇌ (S)-Propane-1,2-diol [cytosol] | several | - | k141_18_43 | -
25DKGLCNt2rpp: 2 5 diketo D gluconate transport via proton symport  reversible  periplasm | 2,5-diketo-D-gluconate [periplasm] + H+ [periplasm] → 2,5-diketo-D-gluconate [cytosol] + H+ [cytosol] | several | - | - | -
2AGPE120tipp: 2-Acyl-sn-glycero-3-phosphoethanolamine (n-C12:0) transporter via facilitated diffusion (periplasm) | 2-Acyl-sn-glycero-3-phosphoethanolamine (n-C12:0) [periplasm] → 2-Acyl-sn-glycero-3-phosphoethanolamine (n-C12:0) [cytosol] | several | - | - | -
2AGPE140tipp: 2-Acyl-sn-glycero-3-phosphoethanolamine (n-C14:0) transporter via facilitated diffusion (periplasm) | 2-Acyl-sn-glycero-3-phosphoethanolamine (n-C14:0) [periplasm] → 2-Acyl-sn-glycero-3-phosphoethanolamine (n-C14:0) [cytosol] | several | - | - | -
2AGPE141tipp: 2-Acyl-sn-glycero-3-phosphoethanolamine (n-C14:1) transporter via facilitated diffusion (periplasm) | 2-Acyl-sn-glycero-3-phosphoethanolamine (n-C14:1) [periplasm] → 2-Acyl-sn-glycero-3-phosphoethanolamine (n-C14:1) [cytosol] | several | - | - | -
2AGPE160tipp: 2-Acyl-sn-glycero-3-phosphoethanolamine (n-C16:0) transporter via facilitated diffusion (periplasm) | 2-Acyl-sn-glycero-3-phosphoethanolamine (n-C16:0) [periplasm] → 2-Acyl-sn-glycero-3-phosphoethanolamine (n-C16:0) [cytosol] | several | - | - | -
2AGPE161tipp: 2-Acyl-sn-glycero-3-phosphoethanolamine (n-C16:1) transporter via facilitated diffusion (periplasm) | 2-Acyl-sn-glycero-3-phosphoethanolamine (n-C16:1) [periplasm] → 2-Acyl-sn-glycero-3-phosphoethanolamine (n-C16:1) [cytosol] | several | - | - | -
2AGPE180tipp: 2-Acyl-sn-glycero-3-phosphoethanolamine (n-C18:0) transporter via facilitated diffusion (periplasm) | 2-Acyl-sn-glycero-3-phosphoethanolamine (n-C18:0) [periplasm] → 2-Acyl-sn-glycero-3-phosphoethanolamine (n-C18:0) [cytosol] | several | - | - | -
2AGPE181tipp: 2-Acyl-sn-glycero-3-phosphoethanolamine (n-C18:1) transporter via facilitated diffusion (periplasm) | 2-Acyl-sn-glycero-3-phosphoethanolamine (n-C18:1) [periplasm] → 2-Acyl-sn-glycero-3-phosphoethanolamine (n-C18:1) [cytosol] | several | - | - | -
2AGPG120tipp: 2-Acyl-sn-glycero-3-phosphoglycerol (n-C12:0) transporter via facilitated diffusion (periplasm) | 2-Acyl-sn-glycero-3-phosphoglycerol (n-C12:0) [periplasm] → 2-Acyl-sn-glycero-3-phosphoglycerol (n-C12:0) [cytosol] | several | - | - | -
2AGPG140tipp: 2-Acyl-sn-glycero-3-phosphoglycerol (n-C14:0) transporter via facilitated diffusion (periplasm) | 2-Acyl-sn-glycero-3-phosphoglycerol (n-C14:0) [periplasm] → 2-Acyl-sn-glycero-3-phosphoglycerol (n-C14:0) [cytosol] | several | - | - | -
2AGPG141tipp: 2-Acyl-sn-glycero-3-phosphoglycerol (n-C14:1) transporter via facilitated diffusion (periplasm) | 2-Acyl-sn-glycero-3-phosphoglycerol (n-C14:1) [periplasm] → 2-Acyl-sn-glycero-3-phosphoglycerol (n-C14:1) [cytosol] | several | - | - | -
2AGPG160tipp: 2-Acyl-sn-glycero-3-phosphoglycerol (n-C16:0) transporter via facilitated diffusion (periplasm) | 2-Acyl-sn-glycero-3-phosphoglycerol (n-C16:0) [periplasm] → 2-Acyl-sn-glycero-3-phosphoglycerol (n-C16:0) [cytosol] | several | - | - | -
2AGPG161tipp: 2-Acyl-sn-glycero-3-phosphoglycerol (n-C16:1) transporter via facilitated diffusion (periplasm) | 2-Acyl-sn-glycero-3-phosphoglycerol (n-C16:1) [periplasm] → 2-Acyl-sn-glycero-3-phosphoglycerol (n-C16:1) [cytosol] | several | - | - | -
2AGPG180tipp: 2-Acyl-sn-glycero-3-phosphoglycerol (n-C18:0) transporter via facilitated diffusion (periplasm) | 2-Acyl-sn-glycero-3-phosphoglycerol (n-C18:0) [periplasm] → 2-Acyl-sn-glycero-3-phosphoglycerol (n-C18:0) [cytosol] | several | - | - | -
2AGPG181tipp: 2-Acyl-sn-glycero-3-phosphoglycerol (n-C18:1) transporter via facilitated diffusion (periplasm) | 2-Acyl-sn-glycero-3-phosphoglycerol (n-C18:1) [periplasm] → 2-Acyl-sn-glycero-3-phosphoglycerol (n-C18:1) [cytosol] | several | - | - | -
ACGAptspp: N-Acetyl-D-glucosamine transport via PEP:Pyr PTS  (periplasm) | N-Acetyl-D-glucosamine [periplasm] + Phosphoenolpyruvate [cytosol] → N-Acetyl-D-glucosamine 6-phosphate [cytosol] + Pyruvate [cytosol] | several | - | k141_18_7 or (k141_17_72 and k141_18_7) | -
ADEt2rpp: Adenine transport via proton symport (reversible) (periplasm) | Adenine [periplasm] + H+ [periplasm] → Adenine [cytosol] + H+ [cytosol] | several | - | k141_28_237 or k141_9_9 | -
AEPabcpp: AEP transport via ABC system periplasm | 2-Aminoethylphosphonate [periplasm] + ATP [cytosol] + H2O [cytosol] → 2-Aminoethylphosphonate [cytosol] + ADP [cytosol] + H+ [cytosol] + Phosphate [cytosol] | several | - | k141_8_56 | -
ALAALAabcpp: D-alanyl-D-alanine (DalaDala) transport via ABC system (periplasm) | D-Alanyl-D-alanine [periplasm] + ATP [cytosol] + H2O [cytosol] → ADP [cytosol] + D-Alanyl-D-alanine [cytosol] + H+ [cytosol] + Phosphate [cytosol] | several | - | (k141_28_2 and k141_28_3) or (k141_28_3 and k141_28_68) or (k141_28_2 and k141_28_4 and k141_30_57 and k141_30_59) or (k141_28_2 and k141_30_57 and k141_30_59 and k141_30_97) | -
ALAabcpp: L-alanine transport via ABC system (periplasm) | L-Alanine [periplasm] + ATP [cytosol] + H2O [cytosol] → ADP [cytosol] + L-Alanine [cytosol] + H+ [cytosol] + Phosphate [cytosol] | several | - | k141_20_27 or k141_28_90 | -
ALAt2pp: L-alanine transport in via proton symport (periplasm) | L-Alanine [periplasm] + H+ [periplasm] → L-Alanine [cytosol] + H+ [cytosol] | several | - | k141_5_112 | -
ARBTptspp: Arbutin transport via PEP:Pyr PTS (periplasm) | Arbutin [periplasm] + Phosphoenolpyruvate [cytosol] → Arbutin 6-phosphate [cytosol] + Pyruvate [cytosol] | several | - | k141_17_72 or (k141_17_72 and k141_17_89) or (k141_17_72 and k141_28_149) | -
ARGabcpp: L-arginine transport via ABC system (periplasm) | L-Arginine [periplasm] + ATP [cytosol] + H2O [cytosol] → ADP [cytosol] + L-Arginine [cytosol] + H+ [cytosol] + Phosphate [cytosol] | several | 3.6.3.21 | k141_23_26 or k141_30_156 or k141_8_56 or (k141_17_28 and k141_30_155) or (k141_18_13 and k141_30_156) or (k141_23_26 and k141_30_156) or (k141_30_153 and k141_30_155) or (k141_30_156 and k141_30_167) | -
ASPabcpp: L-aspartate transport via ABC system (periplasm) | L-Aspartate [periplasm] + ATP [cytosol] + H2O [cytosol] → ADP [cytosol] + L-Aspartate [cytosol] + H+ [cytosol] + Phosphate [cytosol] | several | 3.6.3.21 | k141_30_153 and k141_30_155 | -
BCT1_syn: Bicarbonate transport via ABC system (periplasm) | ATP [cytosol] + H2O [cytosol] + Bicarbonate [periplasm] → ADP [cytosol] + H+ [cytosol] + Bicarbonate [cytosol] + Phosphate [cytosol] | several | - | k141_26_57 | -
CA2abcpp: Calcium transport via ABC system (periplasm) | ATP [cytosol] + Calcium [periplasm] + H2O [cytosol] → ADP [cytosol] + Calcium [cytosol] + H+ [cytosol] + Phosphate [cytosol] | several | 3.6.3.8 | k141_13_108 or k141_26_55 | -
CADVtpp: Lysine/Cadaverine antiporter (periplasm) | 1,5-Diaminopentane [cytosol] + H+ [periplasm] + L-Lysine [periplasm] → 1,5-Diaminopentane [periplasm] + H+ [cytosol] + L-Lysine [cytosol] | several | - | - | -
CELBpts: Cellobiose transport via PEPPyr PTS | Cellobiose [extracellular space] + Phosphoenolpyruvate [cytosol] → 6-Phospho-beta-D-glucosyl-(1,4)-D-glucose [cytosol] + Pyruvate [cytosol] | several | - | k141_17_72 or (k141_17_72 and k141_17_86) or (k141_17_72 and k141_17_86 and k141_17_87) | -
CGLYabcpp: L-Cysteinylglycine (Cys-Gly) transport via ABC system (periplasm) | ATP [cytosol] + Cys Gly [periplasm] + H2O [cytosol] → ADP [cytosol] + Cys Gly [cytosol] + H+ [cytosol] + Phosphate [cytosol] | several | - | (k141_28_2 and k141_28_4 and k141_30_57 and k141_30_59) or (k141_28_2 and k141_30_57 and k141_30_59 and k141_30_97) | -
CHTBSptspp: Chitobiose transport via PEP:Pyr PTS (periplasm) | N,N'-diacetylchitobiose [periplasm] + Phosphoenolpyruvate [cytosol] → Diacetylchitobiose-6-phosphate [cytosol] + Pyruvate [cytosol] | several | - | k141_17_72 or (k141_17_72 and k141_17_86 and k141_17_87) | -
CITt_kt: Citrate proton symport periplasm | Citrate [periplasm] + H+ [periplasm] → Citrate [cytosol] + H+ [cytosol] | several | - | k141_14_20 | -
CMt2ppi: Chloramphenicol transport via diffusion  periplasm to cytosol | Chloramphenicol [periplasm] → Chloramphenicol [cytosol] | several | - | - | -
CO2tpp: CO2 transporter via diffusion (periplasm) | CO2 [periplasm] ⇌ CO2 [cytosol] | several | - | none (spontaneous) | -
CREATtpp: Creatine transport via proton symport  reversible  periplasm | Creatine cytosol [periplasm] + H+ [periplasm] → Creatine cytosol [cytosol] + H+ [cytosol] | several | - | k141_14_20 | -
CRNabcpp: L-carnitine transport via ABC system (periplasm) | ATP [cytosol] + L-Carnitine [periplasm] + H2O [cytosol] → ADP [cytosol] + L-Carnitine [cytosol] + H+ [cytosol] + Phosphate [cytosol] | several | - | k141_26_57 | -
CUabcpp: Copper transport via ABC system (periplasm) | ATP [cytosol] + Copper [periplasm] + H2O [cytosol] → ADP [cytosol] + Copper [cytosol] + H+ [cytosol] + Phosphate [cytosol] | several | 3.6.3.4 | k141_23_26 or k141_28_344 | -
Cotpp: Co transport via diffusion (periplasm to cytosol) | Carbon monoxide [periplasm] ⇌ Carbon monoxide [cytosol] | several | - | none (spontaneous) | -
DALAt2pp: D-alanine transport in via proton symport (periplasm) | D-Alanine [periplasm] + H+ [periplasm] → D-Alanine [cytosol] + H+ [cytosol] | several | - | k141_5_112 | -
DXYLUDtpp: 1-deoxy-d-xyluose transport | 1-deoxy-D-xylulose [periplasm] + H+ [periplasm] → 1-deoxy-D-xylulose [cytosol] + H+ [cytosol] | several | - | - | -
ETHAt2pp: Ethanolamine transport in via proton symport | Ethanolamine [periplasm] + H+ [periplasm] → Ethanolamine [cytosol] + H+ [cytosol] | several | - | k141_5_112 | -
FEENTER2tpp: Enterochelin transport2 via ABC system periplasm | ATP [cytosol] + Enterochelin [cytosol] + H2O [cytosol] → ADP [cytosol] + Enterochelin [periplasm] + H+ [cytosol] + Phosphate [cytosol] | several | - | k141_28_363 | -
FRUpts2pp: Fructose transport via PEP:Pyr PTS (f6p generating) (periplasm) | D-Fructose [periplasm] + Phosphoenolpyruvate [cytosol] → D-Fructose 6-phosphate [cytosol] + Pyruvate [cytosol] | several | - | k141_17_72 | -
FRUptspp: D-fructose transport via PEP:Pyr PTS (periplasm) | D-Fructose [periplasm] + Phosphoenolpyruvate [cytosol] → D-Fructose 1-phosphate [cytosol] + Pyruvate [cytosol] | several | - | k141_17_72 | -
G3PCabcpp: Sn-glycerol-3-phosphocholine transport via ABC system (periplasm) | ATP [cytosol] + Sn-Glycero-3-phosphocholine [periplasm] + H2O [cytosol] → ADP [cytosol] + Sn-Glycero-3-phosphocholine [cytosol] + H+ [cytosol] + Phosphate [cytosol] | several | - | k141_13_99 and k141_3_2 | -
G3PEabcpp: Sn-glycerol-3-phosphoethanolamine transport via ABC system (periplasm) | ATP [cytosol] + Sn-Glycero-3-phosphoethanolamine [periplasm] + H2O [cytosol] → ADP [cytosol] + Sn-Glycero-3-phosphoethanolamine [cytosol] + H+ [cytosol] + Phosphate [cytosol] | several | - | k141_13_99 and k141_3_2 | -
G3PGabcpp: Sn-glycerol-3-phosphoglycerol transport via ABC system (periplasm) | ATP [cytosol] + Glycerophosphoglycerol [periplasm] + H2O [cytosol] → ADP [cytosol] + Glycerophosphoglycerol [cytosol] + H+ [cytosol] + Phosphate [cytosol] | several | - | k141_13_99 and k141_3_2 | -
G3PIabcpp: Sn-glycerol-3-phosphoethanolamine transport via ABC system (periplasm) | ATP [cytosol] + Sn-Glycero-3-phospho-1-inositol [periplasm] + H2O [cytosol] → ADP [cytosol] + Sn-Glycero-3-phospho-1-inositol [cytosol] + H+ [cytosol] + Phosphate [cytosol] | several | - | k141_13_99 and k141_3_2 | -
GALabcpp: D-galactose transport via ABC system (periplasm) | ATP [cytosol] + D-Galactose [periplasm] + H2O [cytosol] → ADP [cytosol] + D-Galactose [cytosol] + H+ [cytosol] + Phosphate [cytosol] | several | 3.6.3.17 | k141_30_167 | -
GLCabcpp: D-glucose transport via ABC system (periplasm) | ATP [cytosol] + D-Glucose [periplasm] + H2O [cytosol] → ADP [cytosol] + D-Glucose [cytosol] + H+ [cytosol] + Phosphate [cytosol] | several | 3.6.3.17 | k141_13_99 | -
GLCptspp: D-glucose transport via PEP:Pyr PTS (periplasm) | D-Glucose [periplasm] + Phosphoenolpyruvate [cytosol] → D-Glucose 6-phosphate [cytosol] + Pyruvate [cytosol] | several | - | k141_17_72 or k141_18_7 or (k141_17_72 and k141_18_7) | -
GLNabcpp: L-glutamine transport via ABC system (periplasm) | ATP [cytosol] + L-Glutamine [periplasm] + H2O [cytosol] → ADP [cytosol] + L-Glutamine [cytosol] + H+ [cytosol] + Phosphate [cytosol] | several | 3.6.3.21 | k141_23_26 or k141_30_153 | -
GLUTARt2rpp: Glutarate reversible transport via symport  periplasm | Glutarate [periplasm] + H+ [periplasm] → Glutarate [cytosol] + H+ [cytosol] | several | - | k141_32_19 | -
GLUabcpp: L-glutamate transport via ABC system (periplasm) | ATP [cytosol] + L-Glutamate [periplasm] + H2O [cytosol] → ADP [cytosol] + L-Glutamate [cytosol] + H+ [cytosol] + Phosphate [cytosol] | several | 3.6.3.21 | k141_30_153 and k141_30_155 | -
GLYALDtpp: Glyceraldehyde facilitated diffusion (periplasm) | D-Glyceraldehyde [periplasm] ⇌ D-Glyceraldehyde [cytosol] | several | - | k141_18_43 | -
GLYC3Pabcpp: Sn-Glycerol 3-phosphate transport via ABC system (periplasm) | ATP [cytosol] + Glycerol 3-phosphate [periplasm] + H2O [cytosol] → ADP [cytosol] + Glycerol 3-phosphate [cytosol] + H+ [cytosol] + Phosphate [cytosol] | several | 3.6.3.20 | k141_13_99 and k141_3_2 | -
GLYCtpp: Glycerol transport via channel (periplasm) | Glycerol [cytosol] ⇌ Glycerol [periplasm] | several | - | k141_18_43 (can also be spontaneous) | -
GUAt2pp: Guanine transport in via proton symport (periplasm) | Guanine [periplasm] + H+ [periplasm] → Guanine [cytosol] + H+ [cytosol] | several | - | k141_28_237 or k141_9_9 | -
GUAtpp: Guanine transport via diffusion (periplasm) | Guanine [periplasm] ⇌ Guanine [cytosol] | several | - | k141_28_237 | -
H2Otpp: H2O transport via diffusion (periplasm) | H2O [periplasm] ⇌ H2O [cytosol] | several | - | k141_7_28 (can also be spontaneous) | -
H2tpp: Hydrogen transport diffusion (periplasm) | Hydrogen [periplasm] ⇌ Hydrogen [cytosol] | several | - | none (spontaneous) | -
HG2tppi: Mercury  Hg2  transport via diffusion  periplasm to cytoplasm | Mercury charged 2 [periplasm] → Mercury charged 2 [cytosol] | several | - | - | -
HISabcpp: L-histidine transport via ABC system (periplasm) | ATP [cytosol] + H2O [cytosol] + L-Histidine [periplasm] → ADP [cytosol] + H+ [cytosol] + L-Histidine [cytosol] + Phosphate [cytosol] | several | 3.6.3.21 | k141_20_27 or k141_30_156 or k141_8_56 or (k141_30_153 and k141_30_155) or (k141_30_154 and k141_30_156) | -
HISt2rpp: L-histidine reversible transport via proton symport (periplasm) | H+ [periplasm] + L-Histidine [periplasm] → H+ [cytosol] + L-Histidine [cytosol] | several | - | k141_14_14 | -
HXANt2pp: Hypoxanthine transport in via proton symport (periplasm) | H+ [periplasm] + Hypoxanthine [periplasm] → H+ [cytosol] + Hypoxanthine [cytosol] | several | - | k141_28_237 | -
HYXNtpp: Hypoxanthine transport (periplasm) | Hypoxanthine [periplasm] ⇌ Hypoxanthine [cytosol] | several | - | k141_28_237 | -
ICITt_kt: Isocitrate transport in via proton symport | H+ [periplasm] + Isocitrate [periplasm] → H+ [cytosol] + Isocitrate [cytosol] | several | - | k141_14_20 | -
ILEabcpp: L-isoleucine transport via ABC system (periplasm) | ATP [cytosol] + H2O [cytosol] + L-Isoleucine [periplasm] → ADP [cytosol] + H+ [cytosol] + L-Isoleucine [cytosol] + Phosphate [cytosol] | several | - | k141_28_90 or k141_9_3 or (k141_30_153 and k141_30_155) | -
ILEt2rpp: L-isoleucine reversible transport via proton symport (periplasm) | H+ [periplasm] + L-Isoleucine [periplasm] → H+ [cytosol] + L-Isoleucine [cytosol] | several | - | k141_20_9 | -
LEUabcpp: L-leucine transport via ABC system (periplasm) | ATP [cytosol] + H2O [cytosol] + L-Leucine [periplasm] → ADP [cytosol] + H+ [cytosol] + L-Leucine [cytosol] + Phosphate [cytosol] | several | - | k141_20_27 or k141_28_90 or k141_9_3 or (k141_30_153 and k141_30_155) | -
LEUt2rpp: L-leucine reversible transport via proton symport (periplasm) | H+ [periplasm] + L-Leucine [periplasm] → H+ [cytosol] + L-Leucine [cytosol] | several | - | k141_20_9 | -
LYSabcpp: L-lysine transport via ABC system (periplasm) | ATP [cytosol] + H2O [cytosol] + L-Lysine [periplasm] → ADP [cytosol] + H+ [cytosol] + L-Lysine [cytosol] + Phosphate [cytosol] | several | 3.6.3.21 | k141_23_26 or k141_30_153 or k141_30_156 or k141_8_56 or (k141_17_28 and k141_30_155) or (k141_17_82 and k141_30_156) | -
MALTHXabcpp: Maltohexaose transport via ABC system (periplasm) | ATP [cytosol] + H2O [cytosol] + Maltohexaose [periplasm] → ADP [cytosol] + H+ [cytosol] + Maltohexaose [cytosol] + Phosphate [cytosol] | several | - | k141_13_99 | -
MALTabcpp: Maltose transport via ABC system (periplasm) | ATP [cytosol] + H2O [cytosol] + Maltose [periplasm] → ADP [cytosol] + H+ [cytosol] + Maltose [cytosol] + Phosphate [cytosol] | several | 3.6.3.19 | k141_13_99 | -
MALTptspp: Maltose transport via PEP:Pyr PTS (periplasm) | Maltose [periplasm] + Phosphoenolpyruvate [cytosol] → Maltose 6'-phosphate [cytosol] + Pyruvate [cytosol] | several | - | k141_17_72 | -
MANptspp: D-mannose transport via PEP:Pyr PTS (periplasm) | D-Mannose [periplasm] + Phosphoenolpyruvate [cytosol] → D-Mannose 6-phosphate [cytosol] + Pyruvate [cytosol] | several | - | k141_17_72 | -
MCSNtpp: Cytosine transport in via proton symport  periplasm | 5-Methylcytosine [periplasm] + H+ [periplasm] → 5-Methylcytosine [cytosol] + H+ [cytosol] | several | - | - | -
MEOHtrpp: Methanol reversible transport via diffusion (periplasm) | Methanol [periplasm] ⇌ Methanol [cytosol] | several | - | none (spontaneous) | -
METDabcpp: D-methionine transport via ABC system (periplasm) | ATP [cytosol] + H2O [cytosol] + D-Methionine [periplasm] → ADP [cytosol] + H+ [cytosol] + D-Methionine [cytosol] + Phosphate [cytosol] | several | - | (k141_8_24 and k141_8_25) or (k141_8_21 and k141_8_24 and k141_8_25) | -
METabcpp: L-methionine transport via ABC system (periplasm) | ATP [cytosol] + H2O [cytosol] + L-Methionine [periplasm] → ADP [cytosol] + H+ [cytosol] + L-Methionine [cytosol] + Phosphate [cytosol] | several | - | (k141_30_153 and k141_30_155) or (k141_8_24 and k141_8_25) or (k141_8_21 and k141_8_24 and k141_8_25) | -
NO3abcpp: Nitrate transport via ABC system (periplasm) | ATP [cytosol] + H2O [cytosol] + Nitrate [periplasm] → ADP [cytosol] + H+ [cytosol] + Nitrate [cytosol] + Phosphate [cytosol] | several | 3.6.3.26 | k141_26_57 | -
ORNabcpp: Ornithine transport via ABC system (periplasm) | ATP [cytosol] + H2O [cytosol] + Ornithine [periplasm] → ADP [cytosol] + H+ [cytosol] + Ornithine [cytosol] + Phosphate [cytosol] | several | 3.6.3.21 | k141_30_156 or k141_8_56 or (k141_17_28 and k141_30_155) or (k141_17_82 and k141_30_156) | -